One subsystem of filtered-Reactions.tbl (DriesClose/Validation-PaRMMoSaHN), a genome-scale metabolic model of an organism or community that the file does not name: 5 reactions and 1 gene.

1. acyl-CoA oxidase (octadecanoyl-CoA), peroxisomal, EC 1.3.3.6
   H+ + O2 + strcoa → H2O2 + (2E)-Octadecenoyl-CoA  (cytosol)
   Genes: NOEMGP_14465

2. acyl-CoA oxidase (hexadecanoyl-CoA), peroxisomal, EC 1.3.3.6
   O2 + Palmitoyl-CoA → H2O2 + (2E)-Hexadecenoyl-CoA  (cytosol)
   Genes: NOEMGP_14465

3. acyl-CoA oxidase, EC 1.3.3.6
   O2 + Myristoyl-CoA → H2O2 + (2E)-Tetradecenoyl-CoA  (cytosol)
   Genes: NOEMGP_14465

4. acyl-CoA oxidase (dodecanoyl-CoA), peroxisomal, EC 1.3.3.6
   O2 + Lauroyl-CoA → H2O2 + (2E)-Dodecenoyl-CoA  (cytosol)
   Genes: NOEMGP_14465

5. acyl-CoA oxidase (decanoyl-CoA), peroxisomal, EC 1.3.3.6
   O2 + Decanoyl-CoA → H2O2 + (2E)-Decenoyl-CoA  (cytosol)
   Genes: NOEMGP_14465

Subsystem: fatty acid beta-oxidation V (unsaturated, odd number, di-isomerase-dependent)